1263763.3 (emmamglass/PATHGENN): Methane metabolism
Organism: Mycoplasmoides pneumoniae M1139
5 reactions and 6 genes.
The model file names no subsystems; reactions are grouped by the subsystem or pathway that their identifiers have in BiGG, VMH, KEGG or MetaCyc, so a group may be only a fragment of its pathway.
Gene identifiers with a prefix, such as mpm:MPNA0250, appear to be sequence matches in KEGG and can belong to other species.

- Glyceraldehyde3-phosphate + Glycerone-phosphate <=> D-fructose-1,6-bisphosphate in the cytosol. Fructose-Bisphosphate Aldolase, Putative (EC 4.1.2.13), encoded by mpm:MPNA0250.
- ATP + D-fructose-6-phosphate <=> ADP + H+ + D-fructose-1,6-bisphosphate in the cytosol. Phosphofructokinase (EC 2.7.1.11), encoded by mpn:MPN302.
- Coenzyme F420 + ATP + L-Glutamate => 5-O-({[(2S)-1-{[(1S)-1-carboxylato-4-{[(1S)-1-carboxylato-4-{[(1S)-1,3-dicarboxylatopropyl]amino}-4-oxobutyl]amino}-4-oxobutyl]amino}-1-oxopropan-2-yl]oxy}phosphinato)-1-deoxy-1-(8-hydroxy-2,4-dioxo-2H-pyrimido[4,5-b]quinolin-3-id-10(4H)-yl)-D-ribitol + ADP + Phosphate + H+ in the cytosol. L-glutamate:coenzyme gamma-F420-2 (ADP-forming) (EC 6.3.2.32), encoded by anr:Ana3638_16390 or pbut:DTO10_04465.
- H4MPT + L-Serine <=> 5,10-Methylenetetrahydromethanopterin + H2O + Glycine in the cytosol. 5,10-methylenetetrahydromethanopterin:glycine hydroxymethyltransferase (EC 2.1.2.-, 2.1.2.1), encoded by mpm:MPNA5760.
- S-(Hydroxymethyl)glutathione + NAD <=> S-Formylglutathione + NADH + H+ in the cytosol. RXN-2962 (EC 1.-.-.-, 1.1.1.284), encoded by phb:HYN04_09505.